Phenylpropanoid biosynthesis in an organism or community that the file does not name
Subsystem of Model Exported from COBRA Toolbox (ashi198/GSMM_internship), a genome-scale metabolic model of an organism or community that the file does not name. It holds 6 reactions and 3 genes.

1. L-phenylalanine ammonia-lyase (trans-cinnamate-forming) (R00697)
   L-Phenylalanine <=> Ammonia + trans-Cinnamate  (unknownCompartment1)
   Genes: WP_032501161.1 or WP_065104919.1
   Note: Included by getKEGGModelForOrganism (using HMMs)

2. L-tyrosine ammonia-lyase (trans-p-hydroxycinnamate-forming) (R00737)
   L-Tyrosine <=> Ammonia + 4-Coumarate  (unknownCompartment1)
   Genes: WP_032501161.1 or WP_065104919.1
   Note: Included by getKEGGModelForOrganism (using HMMs)

3. phenylacrylic acid decarboxylase (R02952)
   4-Coumarate <=> CO2 + 4-Hydroxystyrene  (unknownCompartment1)
   Genes: WP_016787846.1
   Note: Included by getKEGGModelForOrganism (using HMMs)

4. rxn02415 (R03367)
   Caffeate => CO2 + 3,4-Dihydroxystyrene  (unknownCompartment1)
   Genes: WP_016787846.1
   Note: Included by getKEGGModelForOrganism (using HMMs)

5. Caffeate:CoA ligase (AMP-forming); (R01943)
   ATP + CoA + Caffeate <=> Diphosphate + AMP + Caffeoyl-CoA  (unknownCompartment1)

6. S-Adenosyl-L-methionine:caffeoyl-CoA 3-O-methyltransferase (R01942)
   S-Adenosyl-L-methionine + Caffeoyl-CoA <=> S-Adenosyl-L-homocysteine + Feruloyl-CoA  (unknownCompartment1)